C_beijerinckii_791 (DriesClose/Validation-PaRMMoSaHN): beta-D-glucuronide and D-glucuronate degradation
Organism: an organism or community that the file does not name
4 reactions and 3 genes.

reaction | equation | compartment | EC | gene rule | PMID
rxn01080_c0: D-glucuronate aldose-ketose-isomerase | Glucuronate <-> D-Fructuronate | cytosol | 5.3.1.12 | HFBJIN_09465 or HFBJIN_20745 or HFBJIN_23640 | -
rxn15213_c0: D-glucuronate aldose-ketose-isomerase | beta-D-Glucuronic acid <-> D-Fructuronate | cytosol | 5.3.1.12 | HFBJIN_09465 or HFBJIN_20745 or HFBJIN_23640 | -
rxn01457_c0: D-Galacturonate aldose-ketose-isomerase | D-Galacturonate <-> D-Tagaturonate | cytosol | 5.3.1.12 | HFBJIN_09465 or HFBJIN_20745 or HFBJIN_23640 | -
rxn15293_c0: D-Galacturonate aldose-ketose-isomerase | galacturonate <-> D-Tagaturonate | cytosol | 5.3.1.12 | HFBJIN_09465 or HFBJIN_20745 or HFBJIN_23640 | -

Genes: HFBJIN_09465, HFBJIN_20745, HFBJIN_23640